One subsystem of Model Exported from COBRA Toolbox (emilpaulitz/PCM), a genome-scale metabolic model of Arabidopsis thaliana: 3 reactions and 6 genes.

1. alpha-D-Glucose 6-phosphate ketol-isomerase, EC 5.3.1.9
   alpha-D-Glucose 6-phosphate <=> D-Fructose 6-phosphate  (chloroplast)
   Genes: Lj0g3v0299609.1 or Lj1g3v1582530.1
   Rhea 11816, 11817; KEGG R02740; MetaNetX MNXR197739

2. Phosphoglucomutase, EC 5.4.2.2
   beta-D-glucose 6-phosphate <=> Glucose 1-phosphate  (chloroplast)
   Genes: Lj0g3v0298899.1 or Lj4g3v3099620.1 or Lj5g3v2029660.1 or Lj5g3v2029660.2
   KEGG R08639; MetaNetX MNXR145962

3. alpha-D-glucose 1,6-phosphomutase, EC 5.4.2.2
   2 H+, proton + Glucose 1-phosphate <=> D-Glucose 6-phosphate  (chloroplast)
   Genes: Lj5g3v2029660.1 or Lj5g3v2029660.2
   KEGG R08639; MetaNetX MNXR145962

Subsystem: MetaCyc:sucrose degradation II (sucrose synthase)